R group synthesis in Homo sapiens
Subsystem of Th17_SpecificModel_matlab (HelikarLab/COMO), a genome-scale metabolic model of Homo sapiens. It holds 10 reactions.

1. R group coenzyme a ligase (ARTCOAL1)
   R Total Coenzyme A + H2O -> R Total + CoA + H+  (cytoplasm)
   Note: HR fatty acid metabolism - R groups = acyl groups, Rtotal, Rtotal2, Rtotal3 correspond to three possible acyl groups added to glycerol Carbon stoichiometry normalized wrt C16 R1 - C16 groups R2 - essential FA + associated derivatives R3 - non-essential, dietary FA (C18) R4 - monounsaturated FA R5 -other (C26, C24) NJ

2. R group coenzyme a ligase (ARTCOAL2)
   R Total 2 Coenzyme A + H2O -> R Total 2 Position + CoA + H+  (cytoplasm)
   Note: HR fatty acid metabolism - R groups = acyl groups, Rtotal, Rtotal2, Rtotal3 correspond to three possible acyl groups added to glycerol Carbon stoichiometry normalized wrt C16 R1 - C16 groups R2 - essential FA + associated derivatives R3 - non-essential, dietary FA (C18) R4 - monounsaturated FA R5 -other (C26, C24) NJ

3. R group artificial flux (ARTFR208)
   3 FADH2 [mitochondrion] + 2 H+ [mitochondrion] + 2 NADPH [mitochondrion] + Eicosa-5,8,11,14,17-All-Cis-Pentaenoyl Coenzyme A [cytoplasm] -> 1.25 R Group 2 Coenzyme A [cytoplasm] + 3 FAD [mitochondrion] + 2 NADP+ [mitochondrion]

4. R total flux 3 position (RTOT_3)
   R group 1 Coenzyme A + R Group 2 Coenzyme A -> 2 R Total 3 Coenzyme A  (cytoplasm)

5. R group coenzyme a ligase (ARTCOAL3)
   R Total 3 Coenzyme A + H2O -> R Total 3 Position + CoA + H+  (cytoplasm)
   Note: HR fatty acid metabolism - R groups = acyl groups, Rtotal, Rtotal2, Rtotal3 correspond to three possible acyl groups added to glycerol Carbon stoichiometry normalized wrt C16 R1 - C16 groups R2 - essential FA + associated derivatives R3 - non-essential, dietary FA (C18) R4 - monounsaturated FA R5 -other (C26, C24) NJ

6. R group to palmitate conversion (ARTPLM3)
   R Total 3 Coenzyme A -> Palmitoyl Coenzyme A (N-C16:0 Coenzyme A)  (cytoplasm)
   Note: cytosolic conversion of pooled FA into palmitate (so subsequent transport into mit w/ FA oxidation can occur). Since Carbon stoichiometry normalized wrt C16 ratio between Rgroupcoa and pmtcoa is 1:1 HR fatty acid metabolism - R groups = acyl groups, Rtotal, Rtotal2, Rtotal3 correspond to three possible acyl groups added to glycerol R1 - C16 groups R2 - essential FA + associated derivatives R3 - non-essential, dietary FA (C18) R4 - monounsaturated FA R5 -other (C26, C24) NJ

7. R group to palmitate conversion (ARTPLM1)
   R Total Coenzyme A <-> 4 H+ + Palmitoyl Coenzyme A (N-C16:0 Coenzyme A)  (cytoplasm)
   Note: CONFIDENCE_LEVEL: 0; cytosolic conversion of pooled FA into palmitate (so subsequent transport into mit w/ FA oxidation can occur). Since Carbon stoichiometry normalized wrt C16 ratio between Rgroupcoa and pmtcoa is 1:1 HR fatty acid metabolism - R groups = acyl groups, Rtotal, Rtotal2, Rtotal3 correspond to three possible acyl groups added to glycerol R1 - C16 groups R2 - essential FA + associated derivatives R3 - non-essential, dietary FA (C18) R4 - monounsaturated FA R5 -other (C26, C24) NJ

8. R group to palmitate conversion (ARTPLM2)
   R Total 2 Coenzyme A <-> 4 H+ + Palmitoyl Coenzyme A (N-C16:0 Coenzyme A)  (cytoplasm)
   Note: CONFIDENCE_LEVEL: 0; cytosolic conversion of pooled FA into palmitate (so subsequent transport into mit w/ FA oxidation can occur). Since Carbon stoichiometry normalized wrt C16 ratio between Rgroupcoa and pmtcoa is 1:1 HR fatty acid metabolism - R groups = acyl groups, Rtotal, Rtotal2, Rtotal3 correspond to three possible acyl groups added to glycerol R1 - C16 groups R2 - essential FA + associated derivatives R3 - non-essential, dietary FA (C18) R4 - monounsaturated FA R5 -other (C26, C24) NJ

9. R group to palmitate conversion (ARTPLM3m)
   R Total 3 Coenzyme A -> Palmitoyl Coenzyme A (N-C16:0 Coenzyme A)  (mitochondrion)
   Note: cytosolic conversion of pooled FA into palmitate (so subsequent transport into mit w/ FA oxidation can occur). Since Carbon stoichiometry normalized wrt C16 ratio between Rgroupcoa and pmtcoa is 1:1 HR fatty acid metabolism - R groups = acyl groups, Rtotal, Rtotal2, Rtotal3 correspond to three possible acyl groups added to glycerol R1 - C16 groups R2 - essential FA + associated derivatives R3 - non-essential, dietary FA (C18) R4 - monounsaturated FA R5 -other (C26, C24) NJ

10. R group artificial flux (ARTFR13)
   Myristoyl Coenzyme A -> 0.875 R group 1 Coenzyme A  (cytoplasm)